One carbon pool by folate in Ligilactobacillus ruminis DSM 20403 = NBRC 102161
Subsystem of Lactobacillus ruminis DSM 20403 = NBRC 102161 (Tjmoutinho/Lactobacillus), a genome-scale metabolic model of Ligilactobacillus ruminis DSM 20403 = NBRC 102161. It holds 10 reactions and 6 genes.
The model file names no subsystems; reactions are grouped by the subsystem or pathway that their identifiers have in BiGG, VMH, KEGG or MetaCyc, so a group may be only a fragment of its pathway.

reaction | equation | compartment | EC | gene rule | PMID
5,10-methylenetetrahydrofolate:NADP+ oxidoreductase | NADP + 5-10-Methylenetetrahydrofolate <-> NADPH + 5-10-Methenyltetrahydrofolate | cytosol | 1.5.1.5 | 1423798_._4_._peg_._1524 and 1423798_._4_._peg_._1524 | -
5,10-Methenyltetrahydrofolate 5-hydrolase(decyclizing) | H2O + 5-10-Methenyltetrahydrofolate <-> H+ + 10-Formyltetrahydrofolate | cytosol | 3.5.4.9 | 1423798_._4_._peg_._309 or (1423798_._4_._peg_._1524 and 1423798_._4_._peg_._1524) | -
Formate:tetrahydrofolate ligase (ADP-forming) | ATP + Formate + Tetrahydrofolate <-> ADP + Phosphate + 10-Formyltetrahydrofolate | cytosol | 6.3.4.3 | 1423798_._4_._peg_._309 | -
rxn03005 | 2 H+ + Tetrahydrofolate + N-Formyl-GAR <-> H2O + 5-10-Methenyltetrahydrofolate + GAR | cytosol | 2.1.2.2 | 1423798_._4_._peg_._149 | -
S-Aminomethyldihydrolipoylprotein:(6S)-tetrahydrofolate aminomethyltransferase (ammonia-forming) | H2O + 5-10-Methenyltetrahydrofolate <-> H+ + 5-Formyltetrahydrofolate | cytosol | 2.1.2.10 | 1423798_._4_._peg_._149 | -
5-Formyltetrahydrofolate:L-glutamate N-formiminotransferase | L-Glutamate + 5-Formyltetrahydrofolate <-> H+ + Tetrahydrofolate + N-Formyl-L-glutamate | cytosol | 2.1.2.5 | 1423798_._4_._peg_._165 | -
5,6,7,8-Tetrahydrofolate:NADP+ oxidoreductase | NADP + Tetrahydrofolate <-> NADPH + H+ + Dihydrofolate | cytosol | 1.5.1.3 | 1423798_._4_._peg_._1786 | -
Dihydrofolate:NADP+ oxidoreductase | NADP + Dihydrofolate <-> NADPH + H+ + Folate | cytosol | 1.5.1.3 | 1423798_._4_._peg_._1786 | -
5-Formyltetrahydrofolate cyclo-ligase (ADP-forming) | ATP + 5-Formyltetrahydrofolate -> ADP + Phosphate + 5-10-Methenyltetrahydrofolate | cytosol | 6.3.3.2 | 1423798_._4_._peg_._981 | -
5-methyltetrahydrofolate:NAD+ oxidoreductase | NADH + H+ + 5-10-Methylenetetrahydrofolate -> NAD + 5-Methyltetrahydrofolate | cytosol | 1.5.1.20 | - | -

Genes: 1423798_._4_._peg_._1524, 1423798_._4_._peg_._165, 1423798_._4_._peg_._309, 1423798_._4_._peg_._981, 1423798_._4_._peg_._149, 1423798_._4_._peg_._1786